reduced_model_S15 (LewisLabUCSD/iCHO3K): VITAMIN A METABOLISM
Organism: an organism or community that the file does not name
14 reactions and 27 genes.

reaction | equation | compartment | EC | gene rule | PMID
HMR_6632: NADP-Retinol Dehydrogenase | NADP+ + all-trans-retinol -> H+ + NADPH + all-trans-retinal | endoplasmic reticulum | - | Rdh11 or Dhrs9 or Rdh8 or Rdh10 or Rdh12 or Dhrs3 | -
RE2651R: RE2651 | all-trans-retinal <-> cis-9-retinal | endoplasmic reticulum | - | - | -
RE1901R: RE1901 | h2o + NAD+ + cis-9-retinal <-> 2 H+ + NADH + 9-cis-retinoate | endoplasmic reticulum | - | - | -
RE2658R: RE2658 | retinoate <-> 9-cis-retinoate | endoplasmic reticulum | - | - | -
HMR_6633: Alcohol Dehydrogenase | NAD+ + all-trans-retinol -> H+ + NADH + all-trans-retinal | endoplasmic reticulum | - | LOC100762147 or Rdh5 or Adhfe1 or LOC100760372 or LOC100767061 or Adh7 or Adh5 or LOC100767633 | -
RAI3: 13-cis-retinoic acid isomerase | retinoate <-> 13-cis-retinoate | cytosol | - | LOC100766772 or Gstp1 | -
RE1903R: RE1903 | h2o + NAD+ + cis-13-retinal <-> 2 H+ + NADH + 13-cis-retinoate | endoplasmic reticulum | - | - | -
RE3050R: RE3050 | h2o + NAD+ + cis-13-retinal <-> 2 H+ + NADH + retinoate | endoplasmic reticulum | - | - | -
HMR_6701 | o2 + H+ + NADPH + retinoate -> h2o + NADP+ + 4 hydroxy retinoic acid | endoplasmic reticulum | - | LOC100755549 | -
HMR_6705: Glucuronosyltransferase | udp-d-glucuronate + 4 hydroxy retinoic acid -> H+ + udp c9h11n2o12p2 + rac-4-hydroxy-4-o-(beta-d-glucuronide)-all-trans-retinoate | endoplasmic reticulum | - | LOC100762673 or LOC100751325 or LOC100755423 or LOC100763538 or LOC100762963 or LOC100763430 | -
LRAT1: Lecithin retinol acyltransferase (11-cis) | phosphatidylcholine + 11-cis-retinol -> lysophosphatidylcholine + fatty acid 11-cis-retinol | cytosol | - | Lrat or Awat2 or Dgat1 | -
RETH2: retinyl ester hydrolase (11-cis) | h2o + fatty acid 11-cis-retinol -> H+ + r total 2 position + 11-cis-retinol | cytosol | - | Rpe65 | -
LRAT2: Lecithin retinol acyltransferase (9-cis) | phosphatidylcholine + 9-cis-retinol -> lysophosphatidylcholine + fatty acid 9-cis-retinol | cytosol | - | Awat2 or Dgat1 | -
RETH1: retinyl ester hydrolase (9-cis) | h2o + fatty acid 9-cis-retinol -> H+ + r total 2 position + 9-cis-retinol | cytosol | - | Rpe65 | -

Genes: Rdh11, Dhrs9, Rdh8, Rdh10, Rdh12, Dhrs3, LOC100762147, Rdh5, Adhfe1, LOC100760372, LOC100767061, Adh7, Adh5, LOC100767633, LOC100755549, LOC100762673, LOC100751325, LOC100755423, LOC100763538, LOC100762963, LOC100763430, Lrat, Awat2, Dgat1, LOC100766772, Gstp1, Rpe65